Lactobacillus reuteri strain 609l (Tjmoutinho/Lactobacillus): Glyoxylate and dicarboxylate metabolism
Organism: Limosilactobacillus reuteri
3 reactions and 4 genes.
The model file names no subsystems; reactions are grouped by the subsystem or pathway that their identifiers have in BiGG, VMH, KEGG or MetaCyc, so a group may be only a fragment of its pathway.

1. glycine synthase, EC 1.4.4.2, 1.8.1.4, 2.1.2.10
   NAD + Glycine + Tetrahydrofolate <=> NADH + CO2 + NH3 + 5-10-Methylenetetrahydrofolate  (cytosol)
   Genes: 1598_._317_._peg_._1225 or 1598_._317_._peg_._2032

2. 2-oxoglutarate:glyoxylate succinaldehydetransferase (decarboxylating), EC 2.2.1.5
   CO2 + 2-Hydroxy-3-oxoadipate <=> 2-Oxoglutarate + Glyoxalate + H+  (cytosol)
   Genes: 1598_._317_._peg_._1373

3. hydroxypyruvate carboxy-lyase (glycolaldehyde-forming), EC 4.1.1.40
   H+ + Hydroxypyruvate <=> CO2 + Glycolaldehyde  (cytosol)
   Genes: 1598_._317_._peg_._75